One subsystem of Path2Models BMID000000142495, a genome-scale metabolic model of Bartonella australis (strain Aust/NH1): 17 reactions and 12 genes.
The model assigns no subsystems; reactions are grouped by the KEGG pathway of their KEGG reaction, so a group may be only a fragment of its pathway. Arrows are two-way because the pipeline did not curate directions.

- H2O + L-glutamine zwitterion + 5-phosphoribosyl diphosphate ⇌ diphosphate(3-) + 5-phosphonato-D-ribosylaminium(1-) + L-glutamate in the intracellular. 5-phosphoribosylamine:diphosphate phospho-alpha-D-ribosyltransferase (glutamate-amidating) (EC 2.4.2.14), encoded by BAnh1_04510. KEGG R01072.
- H2O + 2 ATP + L-glutamine zwitterion + bicarbonate ⇌ 2 H(+) + carbamoyl phosphate(2-) + 2 ADP + L-glutamate + phosphate in the intracellular. hydrogen-carbonate:L-glutamine amido-ligase (ADP-forming, carbamate-phosphorylating) (EC 6.3.5.5), encoded by BAnh1_08640 or BAnh1_08660. KEGG R00575.
- H(+) + N-carbamoyl-L-aspartate(2-) + phosphate ⇌ carbamoyl phosphate(2-) + L-aspartate(1-) in the intracellular. carbamoyl-phosphate:L-aspartate carbamoyltransferase (EC 2.1.3.2), encoded by BAnh1_06200. KEGG R01397.
- H(+) + IMP(2-) + L-aspartate(1-) + GTP ⇌ 2 H(+) + GDP(2-) + N(6)-(1,2-dicarboxylatoethyl)-AMP(4-) + phosphate in the intracellular. IMP:L-aspartate ligase (GDP-forming) (EC 6.3.4.4), encoded by BAnh1_02070. KEGG R01135.
- AMP + fumarate(2-) ⇌ N(6)-(1,2-dicarboxylatoethyl)-AMP(4-) in the intracellular. N6-(1,2-dicarboxyethyl)AMP AMP-lyase (fumarate-forming) (EC 4.3.2.2), encoded by BAnh1_07110. KEGG R01083.
- NH4(+) + L-aspartate(1-) ⇌ L-asparagine zwitterion + H2O in the intracellular. L-Asparagine amidohydrolase (EC 3.5.1.1, 3.5.1.38, 3.5.5.4), encoded by BAnh1_01350. KEGG R00485.
- H(+) + diphosphate(3-) + AMP + L-asparagine zwitterion ⇌ NH4(+) + ATP + L-aspartate(1-) in the intracellular. L-aspartate:ammonia ligase (AMP-forming) (EC 6.3.1.1, 6.3.5.4), encoded by BAnh1_01350. KEGG R00483.
- oxaloacetate + L-glutamate ⇌ 2-oxoglutarate + L-aspartate(1-) in the intracellular. L-Aspartate:2-oxoglutarate aminotransferase (EC 2.6.1.1), encoded by BAnh1_08680. KEGG R00355.
- H2O + NAD(+) + L-glutamate ⇌ H(+) + NADH(2-) + NH4(+) + 2-oxoglutarate in the intracellular. L-glutamate:NAD+ oxidoreductase (deaminating) (EC 1.4.1.2, 1.4.1.3, 1.4.1.4), encoded by BAnh1_12390 or BAnh1_08680. KEGG R00243.
- H(+) + NADH(2-) + 2-oxoglutarate + L-glutamine zwitterion ⇌ NAD(+) + 2 L-glutamate in the intracellular. L-glutamate:NAD+ oxidoreductase (transaminating) (EC 1.4.1.14), encoded by BAnh1_08680 or BAnh1_12390. KEGG R00093.
- H(+) + L-glutamine zwitterion + ADP + phosphate ⇌ NH4(+) + ATP + L-glutamate in the intracellular. L-Glutamate:ammonia ligase (ADP-forming) (EC 6.3.1.2), encoded by BAnh1_02150 or BAnh1_07510. KEGG R00253.
- L-glutamine zwitterion + beta-D-fructofuranose 6-phosphate(2-) ⇌ 2-ammonio-2-deoxy-D-glucopyranose 6-phosphate(1-) + L-glutamate in the intracellular. L-glutamine:D-fructose-6-phosphate isomerase (deaminating) (EC 2.6.1.16), encoded by BAnh1_07290. KEGG R00768.
- H2O + L-glutamine zwitterion ⇌ NH4(+) + L-glutamate in the intracellular. L-Glutamine amidohydrolase (EC 1.4.1.13, 1.4.7.1, 3.5.1.2, 3.5.1.38, 4.3.3.6, 6.3.5.4, 6.3.5.5), encoded by BAnh1_02150 or BAnh1_07510. KEGG R00256.
- H2O + ATP + L-glutamine zwitterion + L-aspartate(1-) ⇌ H(+) + diphosphate(3-) + AMP + L-asparagine zwitterion + L-glutamate in the intracellular. L-aspartate:L-glutamine amido-ligase (AMP-forming) (EC 6.3.5.4), encoded by BAnh1_01350. KEGG R00578.
- H(+) + 2-oxoglutarate + L-glutamine zwitterion + NADPH ⇌ NADP(+) + 2 L-glutamate in the intracellular. L-Glutamate:NADP+ oxidoreductase (transaminating) (EC 1.4.1.13), encoded by BAnh1_08680 or BAnh1_12390. KEGG R00114.
- H2O + NADP(+) + L-glutamate ⇌ H(+) + NH4(+) + 2-oxoglutarate + NADPH in the intracellular. L-Glutamate:NADP+ oxidoreductase (deaminating) (EC 1.4.1.13, 1.4.1.2, 1.4.1.3, 1.4.1.4), encoded by BAnh1_08680 or BAnh1_12390. KEGG R00248.
- pyruvate + L-glutamate ⇌ 2-oxoglutarate + L-alanine zwitterion in the intracellular. L-Alanine:2-oxoglutarate aminotransferase (EC 2.6.1.2), encoded by BAnh1_08680. KEGG R00258.

Subsystem: Alanine, aspartate and glutamate metabolism